One subsystem of SRR9220386.asm1 (Gibbons-Lab/2021_microbiome_course_data), a genome-scale metabolic model of an organism or community that the file does not name: 193 reactions and 175 genes (part 1 of 2).
The model file names no subsystems; reactions are grouped by the subsystem or pathway that their identifiers have in BiGG, VMH, KEGG or MetaCyc, so a group may be only a fragment of its pathway.

reaction | equation | compartment | EC | gene rule | PMID
2 hydroxy 3 methylbutanoate transport | 2 hydroxy 3 methyl butanoate [cytosol] + H+ [cytosol] -> 2 hydroxy 3 methyl butanoate [extracellular space] + H+ [extracellular space] | several | - | - | -
2 hydroxy 3 methylpentanoate transport | 2 hydroxy 3 methyl pentanoate [cytosol] + H+ [cytosol] -> 2 hydroxy 3 methyl pentanoate [extracellular space] + H+ [extracellular space] | several | - | - | -
2  hydroxymethyl phenol transport inout via proton symport | 2 Hydroxymethyl phenol [extracellular space] + H+ [extracellular space] <-> 2 Hydroxymethyl phenol [cytosol] + H+ [cytosol] | several | - | - | -
2 Phosphoglycolate transport inout via proton symport | 2-Phosphoglycolate [extracellular space] + H+ [extracellular space] <-> 2-Phosphoglycolate [cytosol] + H+ [cytosol] | several | - | - | -
3  AMP transport inout via proton symport | 3 AMP [extracellular space] + H+ [extracellular space] -> 3 AMP [cytosol] + H+ [cytosol] | several | - | - | -
3  CMP transport in via proton symport | 3 CMP [extracellular space] + H+ [extracellular space] -> 3 CMP [cytosol] + H+ [cytosol] | several | - | - | -
3 methylbutanoic acid transport H symport | 3 methylbutanoic acid [cytosol] + H+ [cytosol] <-> 3 methylbutanoic acid [extracellular space] + H+ [extracellular space] | several | - | - | -
3  UMP transport in via proton symport | 3 UMP [extracellular space] + H+ [extracellular space] -> 3 UMP [cytosol] + H+ [cytosol] | several | - | - | -
Trans-4-Hydroxy-L-proline transport (transport mechanism unknown - evidence from biolog data) | Trans 4 Hydroxy L proline [extracellular space] <-> Trans 4 Hydroxy L proline [cytosol] | several | - | - | -
5-Dehydro-D-gluconate transport (transport mechanism unknown - evidence from biolog data) | 5-Dehydro-D-gluconate [extracellular space] <-> 5-Dehydro-D-gluconate [cytosol] | several | - | - | -
5 Methylthio D ribose transport inout via proton symport | 5-Methylthio-D-ribose [extracellular space] + H+ [extracellular space] -> 5-Methylthio-D-ribose [cytosol] + H+ [cytosol] | several | - | - | -
L arabinitol transport via passive diffusion | L Arabinitol [extracellular space] <-> L Arabinitol [cytosol] | several | - | - | -
N-Acetyl-D-glucosamine transport via PEP:Pyr PTS | N-Acetyl-D-glucosamine [extracellular space] + Phosphoenolpyruvate [cytosol] -> N-Acetyl-D-glucosamine 6-phosphate [cytosol] + Pyruvate [cytosol] | several | - | k141_16_246 or (k141_47_7 and k141_47_8) or (k141_42_122 and k141_47_7 and k141_47_8) | -
Galactose transport via PTS | D-Galactose [extracellular space] + Phosphoenolpyruvate [cytosol] <-> D-Galactose 6-phosphate [cytosol] + Pyruvate [cytosol] | several | - | k141_47_7 and k141_47_8 and k141_54_150 and k141_54_151 | -
Lactose transport via PEP:Pyr PTS | Lactose [extracellular space] + Phosphoenolpyruvate [cytosol] <-> Lactose-6-phosphate [cytosol] + Pyruvate [cytosol] | several | - | k141_54_150 and k141_54_151 | -
Adenosine transport in via proton symport | Adenosine [extracellular space] + H+ [extracellular space] -> Adenosine [cytosol] + H+ [cytosol] | several | - | k141_55_148 | -
Dipeptide transport via ABC system ala-gln | Ala-Gln [extracellular space] + ATP [cytosol] + H2O [cytosol] -> ADP [cytosol] + Ala-Gln [cytosol] + H+ [cytosol] + Phosphate [cytosol] | several | - | k141_8_4 | -
Dipeptide transport via ABC system ala-gly | L-alanylglycine [extracellular space] + ATP [cytosol] + H2O [cytosol] -> ADP [cytosol] + L-alanylglycine [cytosol] + H+ [cytosol] + Phosphate [cytosol] | several | - | k141_8_4 | -
Dipeptide transport via ABC system ala-his | Ala-His [extracellular space] + ATP [cytosol] + H2O [cytosol] -> ADP [cytosol] + Ala-His [cytosol] + H+ [cytosol] + Phosphate [cytosol] | several | - | k141_8_4 | -
Dipeptide transport via ABC system ala-leu | Ala-Leu [extracellular space] + ATP [cytosol] + H2O [cytosol] -> ADP [cytosol] + Ala-Leu [cytosol] + H+ [cytosol] + Phosphate [cytosol] | several | - | k141_8_4 | -
Dipeptide transport via ABC system ala-thr | Ala-L-Thr-L [extracellular space] + ATP [cytosol] + H2O [cytosol] -> ADP [cytosol] + Ala-L-Thr-L [cytosol] + H+ [cytosol] + Phosphate [cytosol] | several | - | k141_8_4 | -
L-alanine transport via ABC system | L-Alanine [extracellular space] + ATP [cytosol] + H2O [cytosol] -> ADP [cytosol] + L-Alanine [cytosol] + H+ [cytosol] + Phosphate [cytosol] | several | - | k141_30_2 or k141_35_32 or k141_42_16 or k141_44_83 or k141_44_84 or (k141_10_43 and k141_6_118) | -
Arbutin transport via PEPPyr PTS | Arbutin [extracellular space] + Phosphoenolpyruvate [cytosol] -> Arbutin 6-phosphate [cytosol] + Pyruvate [cytosol] | several | - | (k141_22_29 and k141_47_8) or (k141_47_7 and k141_47_8) or (k141_16_246 and k141_47_7 and k141_47_8) | -
L-arabinose transport via ABC system | L-Arabinose [extracellular space] + ATP [cytosol] + H2O [cytosol] -> ADP [cytosol] + L-Arabinose [cytosol] + H+ [cytosol] + Phosphate [cytosol] | several | 3.6.3.17 | k141_16_49 and k141_33_29 | -
L-arabinose transport via proton symport | L-Arabinose [extracellular space] + H+ [extracellular space] -> L-Arabinose [cytosol] + H+ [cytosol] | several | - | k141_0_26 or k141_16_49 | -
Arginineornithine antiporter | L-Arginine [extracellular space] + L Ornithine [cytosol] <-> L-Arginine [cytosol] + L Ornithine [extracellular space] | several | - | k141_22_32 | -
L-ascorbate transport via PEP:Pyr PTS | L-Ascorbate [extracellular space] + Phosphoenolpyruvate [cytosol] -> L-ascorbate-6-phosphate [cytosol] + Pyruvate [cytosol] | several | - | k141_47_7 and k141_47_8 | -
L-aspartate transport via ABC system | L-Aspartate [extracellular space] + ATP [cytosol] + H2O [cytosol] -> ADP [cytosol] + L-Aspartate [cytosol] + H+ [cytosol] + Phosphate [cytosol] | several | 3.6.3.21 | k141_30_2 or k141_35_32 or k141_42_16 or k141_44_83 or k141_44_84 or (k141_35_31 and k141_42_15) or (k141_55_10 and k141_55_7 and k141_55_9) | -
L aspartate reversible transport via proton symport | L-Aspartate [extracellular space] + H+ [extracellular space] -> L-Aspartate [cytosol] + H+ [cytosol] | several | - | k141_16_295 | -
Beta Alanine transport in via proton symport | Beta-Alanine [extracellular space] + H+ [extracellular space] -> Beta-Alanine [cytosol] + H+ [cytosol] | several | - | k141_22_17 | -
Biotin ABC transporter | ATP [cytosol] + Biotin [extracellular space] + H2O [cytosol] -> ADP [cytosol] + Biotin [cytosol] + H+ [cytosol] + Phosphate [cytosol] | several | - | k141_42_36 and k141_42_84 and k141_42_85 and k141_42_86 | -
Calcium efflux  via ABC system | ATP [cytosol] + Calcium [cytosol] + H2O [cytosol] -> ADP [cytosol] + Calcium [extracellular space] + H+ [cytosol] + Phosphate [cytosol] | several | 3.6.3.8 | k141_20_103 or k141_20_122 or k141_2_30 | -
Cadmium transport out via ABC system | ATP [cytosol] + Cadmium [cytosol] + H2O [cytosol] -> ADP [cytosol] + Cadmium [extracellular space] + H+ [cytosol] + Phosphate [cytosol] | several | 3.6.3.3, 3.6.3.46 | k141_32_29 or k141_54_55 or k141_54_60 | -
Cellobiose transport via ATP transporter | ATP [cytosol] + Cellobiose [extracellular space] + H2O [cytosol] -> ADP [cytosol] + Cellobiose [cytosol] + H+ [cytosol] + Phosphate [cytosol] | several | - | k141_36_30 or k141_42_66 | -
Methanethiol diffusion | Methanethiol [extracellular space] <-> Methanethiol [cytosol] | several | - | - | -
L-cysteine transport via ABC system | ATP [cytosol] + L-Cysteine [extracellular space] + H2O [cytosol] -> ADP [cytosol] + L-Cysteine [cytosol] + H+ [cytosol] + Phosphate [cytosol] | several | 3.6.3.21 | k141_30_2 or k141_35_32 or k141_42_16 or k141_44_83 or k141_44_84 or (k141_35_32 and k141_42_16 and k141_44_82) | -
Cytidine transport in via proton symport | Cytidine [extracellular space] + H+ [extracellular space] -> Cytidine [cytosol] + H+ [cytosol] | several | - | k141_55_148 | -
Major Facilitator(MFS) TCDB:2.A.1.14.6 | Chloride [extracellular space] <-> Chloride [cytosol] | several | - | k141_16_27 | -
D-alanine transport via proton symport | D-Alanine [extracellular space] + H+ [extracellular space] -> D-Alanine [cytosol] + H+ [cytosol] | several | - | k141_42_17 or k141_44_142 | -
Dodecanoate transport via proton symport | Dodecanoate (n-C12:0) [periplasm] + H+ [periplasm] -> Dodecanoate (n-C12:0) [cytosol] + H+ [cytosol] | several | - | - | -
Dextrin transport in via proton symport | Dextrin [extracellular space] + H+ [extracellular space] -> Dextrin [cytosol] + H+ [cytosol] | several | - | - | -
Dihydroxyacetone transport via facilitated diffusion | Dihydroxyacetone [extracellular space] <-> Dihydroxyacetone [cytosol] | several | - | k141_60_16 | -
Dipeptide transport via ABC system  ala asp | Ala L asp L [extracellular space] + ATP [cytosol] + H2O [cytosol] -> ADP [cytosol] + Ala L asp L [cytosol] + H+ [cytosol] + Phosphate [cytosol] | several | - | k141_8_4 or (k141_44_72 and k141_44_73 and k141_44_74 and k141_44_76) | -
Dipeptide transport via ABC system  gly glu | ATP [cytosol] + Gly glu L [extracellular space] + H2O [cytosol] -> ADP [cytosol] + Gly glu L [cytosol] + H+ [cytosol] + Phosphate [cytosol] | several | - | k141_8_4 or (k141_44_72 and k141_44_73 and k141_44_74 and k141_44_76) | -
Dipeptide transport via ABC system  met ala | ATP [cytosol] + H2O [cytosol] + Met L ala L C8H16N2O3S [extracellular space] -> ADP [cytosol] + H+ [cytosol] + Met L ala L C8H16N2O3S [cytosol] + Phosphate [cytosol] | several | - | k141_8_4 or (k141_44_72 and k141_44_73 and k141_44_74 and k141_44_76) | -
Dipeptide transport via ABC system  gly asp | ATP [cytosol] + Gly asp L [extracellular space] + H2O [cytosol] -> ADP [cytosol] + Gly asp L [cytosol] + H+ [cytosol] + Phosphate [cytosol] | several | - | k141_8_4 or (k141_44_72 and k141_44_73 and k141_44_74 and k141_44_76) | -
Dipeptide transport via ABC system  gly pro L | ATP [cytosol] + Gly pro L C7H12N2O3 [extracellular space] + H2O [cytosol] -> ADP [cytosol] + Gly pro L C7H12N2O3 [cytosol] + H+ [cytosol] + Phosphate [cytosol] | several | - | k141_8_4 or (k141_44_72 and k141_44_73 and k141_44_74 and k141_44_76) | -
Dipeptide transport via ABC system  cgly | ATP [cytosol] + Cys Gly [extracellular space] + H2O [cytosol] -> ADP [cytosol] + Cys Gly [cytosol] + H+ [cytosol] + Phosphate [cytosol] | several | - | k141_8_4 or (k141_44_72 and k141_44_73 and k141_44_74 and k141_44_76) | -
Dipeptide transport via ABC system  ala glu | Ala L glu L [extracellular space] + ATP [cytosol] + H2O [cytosol] -> ADP [cytosol] + Ala L glu L [cytosol] + H+ [cytosol] + Phosphate [cytosol] | several | - | k141_8_4 or (k141_44_72 and k141_44_73 and k141_44_74 and k141_44_76) | -
Dipeptide transport via ABC system  gly asn | ATP [cytosol] + Gly asn L [extracellular space] + H2O [cytosol] -> ADP [cytosol] + Gly asn L [cytosol] + H+ [cytosol] + Phosphate [cytosol] | several | - | k141_8_4 or (k141_44_72 and k141_44_73 and k141_44_74 and k141_44_76) | -
5-Deoxy-D-ribose transport by diffusion | 5'-deoxyribose [cytosol] -> 5'-deoxyribose [extracellular space] | several | - | - | -
D-serine transport via proton symport | H+ [extracellular space] + D-Serine [extracellular space] -> H+ [cytosol] + D-Serine [cytosol] | several | - | k141_42_17 or k141_44_142 | -
Iron (II) transport via ABC system | ATP [cytosol] + Fe2+ [extracellular space] + H2O [cytosol] -> ADP [cytosol] + Fe2+ [cytosol] + H+ [cytosol] + Phosphate [cytosol] | several | - | k141_16_118 or k141_42_52 or k141_42_53 or k141_42_54 or k141_42_55 or (k141_16_117 and k141_16_118) or (k141_1_79 and k141_1_80 and k141_1_81) or (k141_1_80 and k141_1_81 and k141_42_52) or (k141_1_79 and k141_1_80 and k141_1_81 and k141_42_52) | -
Iron transport from ferric-dicitrate via ABC system | ATP [cytosol] + Fe(III)dicitrate [extracellular space] + H2O [cytosol] -> ADP [cytosol] + 2 Citrate [cytosol] + Iron (Fe3+) [cytosol] + H+ [cytosol] + Phosphate [cytosol] | several | - | k141_1_80 and k141_1_81 | -
Citrate transport via acetate antiport | Acetate [extracellular space] + Citrate [cytosol] -> Acetate [cytosol] + Citrate [extracellular space] | several | - | k141_10_22 | -
Iron  III  dicitrate transport via ABC system | ATP [cytosol] + 2 Citrate [extracellular space] + Iron (Fe3+) [extracellular space] + H2O [cytosol] -> ADP [cytosol] + 2 Citrate [cytosol] + Iron (Fe3+) [cytosol] + H+ [cytosol] + Phosphate [cytosol] | several | - | k141_1_80 or k141_6_42 or (k141_1_80 and k141_1_81) | -
Iron (III) transport via ABC system | ATP [cytosol] + Iron (Fe3+) [extracellular space] + H2O [cytosol] -> ADP [cytosol] + Iron (Fe3+) [cytosol] + H+ [cytosol] + Phosphate [cytosol] | several | 3.6.3.30 | k141_1_80 or k141_22_67 or k141_42_55 or k141_44_141 or k141_6_42 or (k141_1_80 and k141_44_141) or (k141_1_80 and k141_6_42) or (k141_36_30 and k141_42_54) or (k141_42_55 and k141_44_141) or (k141_42_55 and k141_6_42) or (k141_1_78 and k141_1_79 and k141_1_81) | -
Formate transport in via proton symport | Formate [extracellular space] + H+ [extracellular space] -> Formate [cytosol] + H+ [cytosol] | several | - | k141_16_248 | -
D-fructose transport via PEP:Pyr PTS | D-Fructose [extracellular space] + Phosphoenolpyruvate [cytosol] -> D-Fructose 1-phosphate [cytosol] + Pyruvate [cytosol] | several | - | k141_16_22 or k141_36_95 or (k141_16_102 and k141_20_130) or (k141_16_102 and k141_25_18) or (k141_16_22 and k141_47_7 and k141_47_8) or (k141_16_225 and k141_44_39 and k141_44_40) or (k141_36_93 and k141_36_95 and k141_44_40) or (k141_36_93 and k141_47_7 and k141_47_8) or (k141_36_94 and k141_47_7 and k141_47_8) or (k141_36_95 and k141_47_7 and k141_47_8) or (k141_36_96 and k141_44_39 and k141_44_40) or (k141_44_39 and k141_44_40 and k141_44_41) or (k141_36_93 and k141_36_94 and k141_36_95 and k141_47_7 and k141_47_8) | -
L-Fucose transport (transport mechanism unknown - evidence from biolog data) | L-Fucose [extracellular space] <-> L-Fucose [cytosol] | several | - | - | -
Fumarate reversible transport via symport | Fumarate [extracellular space] + H+ [extracellular space] -> Fumarate [cytosol] + H+ [cytosol] | several | - | k141_16_69 | -
Galactitol transport via PEP:Pyr PTS | Galactitol [extracellular space] + Phosphoenolpyruvate [cytosol] -> Galactitol 1-phosphate [cytosol] + Pyruvate [cytosol] | several | - | (k141_47_7 and k141_47_8) or (k141_6_101 and k141_6_102) or (k141_6_102 and k141_6_103) or (k141_47_7 and k141_47_8 and k141_6_101 and k141_6_102) | -
D-Galacturonate transport (transport mechanism unknown - evidence from biolog data) | D-Galacturonate [extracellular space] <-> D-Galacturonate [cytosol] | several | - | - | -
D-galacturonate transport via proton symport, reversible | D-Galacturonate [extracellular space] + H+ [extracellular space] -> D-Galacturonate [cytosol] + H+ [cytosol] | several | - | k141_16_294 | -
D galactose transport in via proton symport | D-Galactose [extracellular space] + H+ [extracellular space] -> D-Galactose [cytosol] + H+ [cytosol] | several | - | k141_44_150 | -
D-glucosamine transport via PEP:Pyr PTS | D-Glucosamine [extracellular space] + Phosphoenolpyruvate [cytosol] -> D-Glucosamine 6-phosphate [cytosol] + Pyruvate [cytosol] | several | - | k141_16_246 or k141_42_27 or (k141_47_7 and k141_47_8) or (k141_42_122 and k141_47_7 and k141_47_8) | -
D gluconate transport via proton symport | D Gluconate [extracellular space] + H+ [extracellular space] -> D Gluconate [cytosol] + H+ [cytosol] | several | - | - | -
D-glucuronate transport via proton symport, reversible | D-Glucuronate [extracellular space] + H+ [extracellular space] -> D-Glucuronate [cytosol] + H+ [cytosol] | several | - | k141_16_242 or k141_16_294 | -
D-glucose transport via ABC system | ATP [cytosol] + D-Glucose [extracellular space] + H2O [cytosol] -> ADP [cytosol] + D-Glucose [cytosol] + H+ [cytosol] + Phosphate [cytosol] | several | 3.6.3.17 | k141_44_125 or k141_44_52 or (k141_16_264 and k141_44_126 and k141_44_52) | -
D-glucose transport via PEP:Pyr PTS | D-Glucose [extracellular space] + Phosphoenolpyruvate [cytosol] -> D-Glucose 6-phosphate [cytosol] + Pyruvate [cytosol] | several | - | k141_16_246 or (k141_36_93 and k141_47_7 and k141_47_8) or (k141_36_94 and k141_47_7 and k141_47_8) or (k141_36_95 and k141_47_7 and k141_47_8) or (k141_42_122 and k141_47_7 and k141_47_8) or (k141_42_122 and k141_44_121 and k141_47_7 and k141_47_8) | -
L-glutamine transport via ABC system | ATP [cytosol] + L-Glutamine [extracellular space] + H2O [cytosol] -> ADP [cytosol] + L-Glutamine [cytosol] + H+ [cytosol] + Phosphate [cytosol] | several | 3.6.3.21 | k141_30_2 or k141_35_32 or k141_42_16 or k141_44_83 or k141_44_84 or k141_54_235 or (k141_30_2 and k141_30_3) or (k141_30_3 and k141_35_31) or (k141_55_10 and k141_55_7 and k141_55_8 and k141_55_9) | -
Glucan transport via ATP transporter | ATP [cytosol] + Beta-1,3/1,4-glucan (Barley, n=6, Glc beta1->3,4 Glc) [extracellular space] + H2O [cytosol] -> ADP [cytosol] + Beta-1,3/1,4-glucan (Barley, n=6, Glc beta1->3,4 Glc) [cytosol] + H+ [cytosol] + Phosphate [cytosol] | several | - | - | -
Glucan transport via ATP transporter | ATP [cytosol] + Beta-1,3/1,4-glucan (Barley, n=4, Glc beta1->3,4 Glc) [extracellular space] + H2O [cytosol] -> ADP [cytosol] + Beta-1,3/1,4-glucan (Barley, n=4, Glc beta1->3,4 Glc) [cytosol] + H+ [cytosol] + Phosphate [cytosol] | several | - | - | -
L-glutamate transport via ABC system | ATP [cytosol] + L-Glutamate [extracellular space] + H2O [cytosol] -> ADP [cytosol] + L-Glutamate [cytosol] + H+ [cytosol] + Phosphate [cytosol] | several | 3.6.3.21 | k141_30_2 or k141_35_32 or k141_42_16 or k141_44_83 or k141_44_84 or (k141_35_31 and k141_35_32) or (k141_35_31 and k141_42_15) or (k141_55_10 and k141_55_7 and k141_55_9) | -
L glutamate transport via proton symport  reversible | L-Glutamate [extracellular space] + H+ [extracellular space] -> L-Glutamate [cytosol] + H+ [cytosol] | several | - | k141_16_295 | -
Na+/glutamate symport | L-Glutamate [extracellular space] + Sodium [extracellular space] -> L-Glutamate [cytosol] + Sodium [cytosol] | several | - | k141_16_295 or k141_16_69 or k141_54_168 | -
Glycine betaine transport via ABC system | ATP [cytosol] + Glycine betaine [extracellular space] + H2O [cytosol] -> ADP [cytosol] + Glycine betaine [cytosol] + H+ [cytosol] + Phosphate [cytosol] | several | - | k141_20_9 or (k141_16_121 and k141_16_122) or (k141_20_10 and k141_20_9) or (k141_16_121 and k141_20_10 and k141_20_9) | -
Sn-Glycerol 3-phosphate transport via ABC system | ATP [cytosol] + Glycerol 3-phosphate [extracellular space] + H2O [cytosol] -> ADP [cytosol] + Glycerol 3-phosphate [cytosol] + H+ [cytosol] + Phosphate [cytosol] | several | 3.6.3.20 | (k141_44_125 and k141_44_52) or (k141_16_264 and k141_16_266 and k141_44_126) | -
Gly-Cys ABC transporters | ATP [cytosol] + Gly-Cys [extracellular space] + H2O [cytosol] -> ADP [cytosol] + Gly-Cys [cytosol] + Phosphate [cytosol] | several | - | k141_8_4 | -
Dipeptide transport via ABC system gly-gln | ATP [cytosol] + Gly-Gln [extracellular space] + H2O [cytosol] -> ADP [cytosol] + Gly-Gln [cytosol] + H+ [cytosol] + Phosphate [cytosol] | several | - | k141_8_4 | -
Tripeptide transport | ATP [cytosol] + Glycine-glycine-glutamine tripeptide [extracellular space] + H2O [cytosol] -> ADP [cytosol] + Glycine-glycine-glutamine tripeptide [cytosol] + H+ [cytosol] + Phosphate [cytosol] | several | - | k141_8_4 | -
Gly-Leu ABC transporters | ATP [cytosol] + Gly-Leu [extracellular space] + H2O [cytosol] -> ADP [cytosol] + Gly-Leu [cytosol] + Phosphate [cytosol] | several | - | k141_8_4 | -
Dipeptide transport via ABC system gly-met | ATP [cytosol] + Gly-Met [extracellular space] + H2O [cytosol] -> ADP [cytosol] + Gly-Met [cytosol] + H+ [cytosol] + Phosphate [cytosol] | several | - | k141_8_4 | -
Gly-Phe ABC transporters | ATP [cytosol] + Gly-Phe [extracellular space] + H2O [cytosol] -> ADP [cytosol] + Gly-Phe [cytosol] + Phosphate [cytosol] | several | - | k141_8_4 | -
Gly-Try ABC transporters | ATP [cytosol] + Gly-Tyr [extracellular space] + H2O [cytosol] -> ADP [cytosol] + Gly-Tyr [cytosol] + Phosphate [cytosol] | several | - | k141_8_4 | -
Glycine transport via ABC system | ATP [cytosol] + Glycine [periplasm] + H2O [cytosol] -> ADP [cytosol] + Glycine [cytosol] + H+ [cytosol] + Phosphate [cytosol] | several | - | (k141_10_43 and k141_59_16) or (k141_30_2 and k141_35_32) | -
Glutathione transport | ATP [cytosol] + Reduced glutathione [extracellular space] + H2O [cytosol] -> ADP [cytosol] + Reduced glutathione [cytosol] + H+ [cytosol] + Phosphate [cytosol] | several | - | k141_42_68 or k141_42_70 or (k141_35_31 and k141_35_32) or (k141_35_32 and k141_42_16) | -
H2s transport (diffusion) | Hydrogen sulfide [cytosol] <-> Hydrogen sulfide [extracellular space] | several | - | none (spontaneous) | -
L-histidine transport via ABC system | ATP [cytosol] + H2O [cytosol] + L-Histidine [extracellular space] -> ADP [cytosol] + H+ [cytosol] + L-Histidine [cytosol] + Phosphate [cytosol] | several | 3.6.3.21 | k141_30_2 or k141_35_32 or k141_42_16 or k141_44_83 or k141_44_84 or k141_55_8 | -
Hydroquinone transport inout via proton symport | H+ [extracellular space] + Hydroquinone [extracellular space] <-> H+ [cytosol] + Hydroquinone [cytosol] | several | - | - | -
L-isoleucine transport via ABC system | ATP [cytosol] + H2O [cytosol] + L-Isoleucine [extracellular space] -> ADP [cytosol] + H+ [cytosol] + L-Isoleucine [cytosol] + Phosphate [cytosol] | several | - | k141_30_2 or k141_35_32 or k141_42_16 or k141_44_83 or k141_44_84 or (k141_10_43 and k141_6_118) | -
L isoleucine reversible transport via proton symport | H+ [extracellular space] + L-Isoleucine [extracellular space] -> H+ [cytosol] + L-Isoleucine [cytosol] | several | - | k141_1_137 or k141_42_18 | -
Myo-Inositol transport (transport mechanism unknown - evidence from biolog data) | Myo-Inositol [extracellular space] <-> Myo-Inositol [cytosol] | several | - | - | -
Inositol transport in via ABC transport | ATP [cytosol] + H2O [cytosol] + Myo-Inositol [extracellular space] -> ADP [cytosol] + H+ [cytosol] + Myo-Inositol [cytosol] + Phosphate [cytosol] | several | - | k141_44_52 and k141_55_177 | -
Inosine transport in via proton symport | H+ [extracellular space] + Inosine [extracellular space] -> H+ [cytosol] + Inosine [cytosol] | several | - | k141_55_148 | -
Lactose transport via ABC system (import) | ATP [cytosol] + H2O [cytosol] + Lactose [extracellular space] -> ADP [cytosol] + H+ [cytosol] + Lactose [cytosol] + Phosphate [cytosol] | several | - | k141_44_125 or (k141_1_149 and k141_44_126) or (k141_42_67 and k141_42_70) | -
L-leucine transport via ABC system | ATP [cytosol] + H2O [cytosol] + L-Leucine [extracellular space] -> ADP [cytosol] + H+ [cytosol] + L-Leucine [cytosol] + Phosphate [cytosol] | several | - | k141_30_2 or k141_35_32 or k141_42_16 or k141_44_83 or k141_44_84 or (k141_10_43 and k141_6_118) | -
L-leucine transport in via sodium symport | L-Leucine [periplasm] + Sodium [periplasm] <-> L-Leucine [cytosol] + Sodium [cytosol] | several | - | k141_42_18 | -
L leucine reversible transport via proton symport | H+ [extracellular space] + L-Leucine [extracellular space] -> H+ [cytosol] + L-Leucine [cytosol] | several | - | k141_1_137 or k141_42_18 or k141_44_120 | -

Subsystem: Transport